Metabolic pathways - Acinonyx jubatus (cheetah) (part 6 of 14)
KEGG pathway aju01100
Organism: Acinonyx jubatus (cheetah) (Eukaryotes > Animals > Mammals > Carnivora)
Genes are placed on KEGG's reference pathway by orthology. The organism may not use every step.

Betaine metabolism, animals, betaine => glycine (module M00974, complete in this genome)
2) N,N-Dimethylglycine <=> Sarcosine. N,N-Dimethylglycine + Tetrahydrofolate + Electron-transferring flavoprotein <=> Sarcosine + 5,10-Methylenetetrahydrofolate + Reduced electron-transferring flavoprotein (R01565, EC 1.5.8.4). Catalysed by dimethylglycine dehydrogenase: DMGDH (106974795).
3) Sarcosine <=> Glycine. Sarcosine + Tetrahydrofolate + Electron-transferring flavoprotein <=> Glycine + 5,10-Methylenetetrahydrofolate + Reduced electron-transferring flavoprotein (R00611, EC 1.5.8.3). Catalysed by sarcosine dehydrogenase: SARDH (106988257).

GDP-Man biosynthesis, Man => GDP-Man (module M01015, complete in this genome)
1) D-Mannose <=> D-Mannose 6-phosphate. ATP + D-Mannose <=> ADP + D-Mannose 6-phosphate (R01326, EC 2.7.1.1). Catalysed by hexokinase: HKDC1, HK1, HK2, HK3.
2) D-Mannose 6-phosphate <=> D-Mannose 1-phosphate (R01818, EC 5.4.2.8). Catalysed by phosphomannomutase: PMM2 (106971800), PMM1 (106979929).
3) D-Mannose 1-phosphate <=> GDP-mannose. GTP + D-Mannose 1-phosphate <=> Diphosphate + GDP-mannose (R00885, EC 2.7.7.13). Catalysed by mannose-1-phosphate guanylyltransferase: GMPPA (106970085), GMPPB (106979247).

GABA biosynthesis, eukaryotes, putrescine => GABA (module M00135, complete in this genome)
1) Putrescine <=> N-Acetylputrescine. Reaction R01156. No gene is listed for this step.
2) N-Acetylputrescine <=> N4-Acetylaminobutanal. N-Acetylputrescine + H2O + Oxygen <=> N4-Acetylaminobutanal + Ammonia + Hydrogen peroxide (R04025, EC 1.4.3.4). Catalysed by monoamine oxidase: 106972520, MAOB (106972743).
3) N4-Acetylaminobutanal <=> 4-Acetamidobutanoate. N4-Acetylaminobutanal + NAD+ + H2O <=> 4-Acetamidobutanoate + NADH + H+ (R05050, EC 1.2.1.3). Catalysed by aldehyde dehydrogenase (NAD+): ALDH1B1 (106981317), ALDH3A2 (106981439), ALDH2 (106982096), ALDH16A1 (106988674); aldehyde dehydrogenase family 9 member A1: ALDH9A1 (106965587); aldehyde dehydrogenase family 7 member A1: ALDH7A1.
4) 4-Acetamidobutanoate <=> 4-Aminobutanoate. Reaction R01987. No gene is listed for this step.

Lactosylceramide biosynthesis (module M00066, complete in this genome)
1) N-Acylsphingosine <=> Glucosylceramide. UDP-glucose + N-Acylsphingosine <=> UDP + Glucosylceramide (R01497, EC 2.4.1.80). Catalysed by ceramide glucosyltransferase: UGCG (106971763).
2) Glucosylceramide <=> Lactosylceramide. Glucosylceramide + UDP-alpha-D-galactose <=> Lactosylceramide + UDP (R03354, EC 2.4.1.274). Catalysed by beta-1,4-galactosyltransferase 6: B4GALT6 (106983835); beta-1,4-galactosyltransferase 5: B4GALT5 (106986025).

Glutathione biosynthesis, glutamate => glutathione (module M00118, complete in this genome)
1) L-Glutamate <=> gamma-L-Glutamyl-L-cysteine. ATP + L-Glutamate + L-Cysteine <=> ADP + Orthophosphate + gamma-L-Glutamyl-L-cysteine (R00894, EC 6.3.2.2). Catalysed by glutamate---cysteine ligase catalytic subunit: GCLC (106973075); glutamate---cysteine ligase regulatory subunit: GCLM (106968118).
2) gamma-L-Glutamyl-L-cysteine <=> Glutathione. ATP + gamma-L-Glutamyl-L-cysteine + Glycine <=> ADP + Orthophosphate + Glutathione (R00497, EC 6.3.2.3). Catalysed by glutathione synthase: GSS (106973999).

Cholecalciferol biosynthesis (module M00103, complete in this genome)
1) 7-Dehydrocholesterol <=> Vitamin D3. 7-Dehydrocholesterol + hn <=> Vitamin D3 (R03311). Non-enzymatic.
2) Vitamin D3 <=> Calcidiol. Calcidiol + [Oxidized NADPH---hemoprotein reductase] + H2O <=> Vitamin D3 + [Reduced NADPH---hemoprotein reductase] + Oxygen (R03611, EC 1.14.14.24). Catalysed by vitamin D 25-hydroxylase: 106989115.
3) Calcidiol <=> Calcitriol. Calcidiol + 2 Reduced adrenal ferredoxin + 2 H+ + Oxygen <=> Calcitriol + Oxidized adrenal ferredoxin + H2O (R03610, EC 1.14.15.18). Catalysed by calcidiol 1-monooxygenase (25-hydroxyvitamin D3 1alpha-hydroxylase): 106975877.

Sphingosine degradation (module M00100, complete in this genome)
1) Sphingosine <=> Sphingosine 1-phosphate. Sphingosine + ATP <=> Sphingosine 1-phosphate + ADP (R01926, EC 2.7.1.91). Catalysed by sphingosine kinase: SPHK1 (106987762), SPHK2 (106988651).
2) Sphingosine 1-phosphate <=> Ethanolamine phosphate. Sphingosine 1-phosphate <=> Ethanolamine phosphate + Hexadecenal (R06516, EC 4.1.2.27). Catalysed by sphinganine-1-phosphate aldolase: SGPL1 (106967167).

Glycosphingolipid biosynthesis, globo-series, LacCer => Gb4Cer (module M00068, complete in this genome)
1) Lactosylceramide <=> Globotriaosylceramide. UDP-D-galactose + Lactosylceramide <=> UDP + Globotriaosylceramide (R05960, EC 2.4.1.228). Catalysed by lactosylceramide 4-alpha-galactosyltransferase: A4GALT (106967275).
2) Globotriaosylceramide <=> Globoside. UDP-N-acetyl-D-galactosamine + Globotriaosylceramide <=> UDP + Globoside (R05962, EC 2.4.1.79). Catalysed by galactosylgalactosylglucosylceramide beta-D-acetylgalactosaminyltransferase: B3GALNT1 (106969458).

Glycosphingolipid biosynthesis, lacto-series, LacCer => Lc4Cer (module M00070, complete in this genome)
1) Lactosylceramide <=> Lc3Cer. UDP-N-acetyl-D-glucosamine + Lactosylceramide <=> UDP + Lc3Cer (R05971, EC 2.4.1.206). Catalysed by beta-1,3-N-acetylglucosaminyltransferase 5: B3GNT5 (106967357).
2) Lc3Cer <=> Lc4Cer. UDP-D-galactose + Lc3Cer <=> UDP + Lc4Cer (R06006, EC 2.4.1.86). Catalysed by beta-1,3-galactosyltransferase 5: B3GALT5 (106966996); beta-1,3-galactosyltransferase 1: B3GALT1 (106970309); beta-1,3-galactosyltransferase 2: B3GALT2 (106979251).

Glycogen degradation, glycogen => glucose-6P (module M00855, complete in this genome)
1) Starch <=> D-Glucose 1-phosphate. Starch + Orthophosphate <=> Amylose + D-Glucose 1-phosphate (R02111, EC 2.4.1.1). Catalysed by glycogen phosphorylase: PYGB (106980273), PYGM (106981709), PYGL (106981954); glycogen debranching enzyme: AGL (106976407).
2) D-Glucose 1-phosphate <=> D-Glucose 6-phosphate (R08639, EC 5.4.2.2). Catalysed by phosphoglucomutase: PGM1 (106980788).

GDP-L-Fuc biosynthesis, GDP-Man => GDP-L-Fuc (module M01016, complete in this genome)
1) GDP-mannose <=> GDP-4-dehydro-6-deoxy-D-mannose. GDP-mannose <=> GDP-4-dehydro-6-deoxy-D-mannose + H2O (R00888, EC 4.2.1.47). Catalysed by GDPmannose 4,6-dehydratase: GMDS (106976153).
2) GDP-4-dehydro-6-deoxy-D-mannose <=> GDP-L-fucose. GDP-L-fucose + NADP+ <=> GDP-4-dehydro-6-deoxy-D-mannose + NADPH + H+ (R05692, EC 1.1.1.271). Catalysed by GDP-L-fucose synthase: GFUS (106984291).

GDP-L-Fuc biosynthesis, L-Fuc => GDP-L-Fuc (module M01001, complete in this genome)
1) L-Fucose <=> L-Fucose 1-phosphate. ATP + L-Fucose <=> ADP + L-Fucose 1-phosphate (R03161, EC 2.7.1.52). Catalysed by fucokinase: FCSK (106983746).
2) L-Fucose 1-phosphate <=> GDP-L-fucose. GTP + L-Fucose 1-phosphate <=> Diphosphate + GDP-L-fucose (R01951, EC 2.7.7.30). Catalysed by fucose-1-phosphate guanylyltransferase: FPGT (106984974).

Bile acid biosynthesis, cholesterol => cholate/chenodeoxycholate (module M00104, partly present)
1) Cholesterol <=> 7alpha-Hydroxycholesterol. Cholesterol + Oxygen + [Reduced NADPH---hemoprotein reductase] <=> 7alpha-Hydroxycholesterol + [Oxidized NADPH---hemoprotein reductase] + H2O (R01463, EC 1.14.14.23). Catalysed by cholesterol 7alpha-monooxygenase: 106984174.
2) 7alpha-Hydroxycholesterol <=> 7alpha-Hydroxycholest-4-en-3-one. 7alpha-Hydroxycholesterol + NAD+ <=> 7alpha-Hydroxycholest-4-en-3-one + NADH + H+ (R04263, EC 1.1.1.181). Catalysed by cholest-5-ene-3beta,7alpha-diol 3beta-dehydrogenase: HSD3B7 (106979112).
3) 7alpha-Hydroxycholest-4-en-3-one <=> 4-Cholesten-7alpha,12alpha-diol-3-one. 7alpha-Hydroxycholest-4-en-3-one + [Reduced NADPH---hemoprotein reductase] + Oxygen <=> 4-Cholesten-7alpha,12alpha-diol-3-one + [Oxidized NADPH---hemoprotein reductase] + H2O (R04826, EC 1.14.14.139). Catalysed by sterol 12-alpha-hydroxylase: 106966675.
4) 4-Cholesten-7alpha,12alpha-diol-3-one <=> 7alpha,12alpha-Dihydroxy-5beta-cholestan-3-one. 7alpha,12alpha-Dihydroxy-5beta-cholestan-3-one + NADP+ <=> 4-Cholesten-7alpha,12alpha-diol-3-one + NADPH + H+ (R04823, EC 1.3.1.3). Catalysed by 3-oxo-5-beta-steroid 4-dehydrogenase: AKR1D1 (106970424).
5) 7alpha,12alpha-Dihydroxy-5beta-cholestan-3-one <=> 3alpha,7alpha,12alpha-Trihydroxy-5beta-cholestane. Reaction R04824 or R04825. No gene is listed for this step.
6) 3alpha,7alpha,12alpha-Trihydroxy-5beta-cholestane <=> 3alpha,7alpha,12alpha,26-Tetrahydroxy-5beta-cholestane. 3alpha,7alpha,12alpha-Trihydroxy-5beta-cholestane + Oxygen + 2 H+ + 2 Reduced adrenal ferredoxin <=> 3alpha,7alpha,12alpha,26-Tetrahydroxy-5beta-cholestane + H2O + 2 Oxidized adrenal ferredoxin (R04807, EC 1.14.15.15). Catalysed by cholestanetriol 26-monooxygenase: 106970103.
7) 3alpha,7alpha,12alpha,26-Tetrahydroxy-5beta-cholestane <=> 3alpha,7alpha,12alpha-Trihydroxy-5beta-cholestan-26-al (R08759, EC 1.14.15.15). Catalysed by cholestanetriol 26-monooxygenase: 106970103.
8) 3alpha,7alpha,12alpha-Trihydroxy-5beta-cholestan-26-al <=> 3alpha,7alpha,12alpha-Trihydroxy-5beta-cholestanoate. 3alpha,7alpha,12alpha-Trihydroxy-5beta-cholestan-26-al + Oxygen + 2 H+ + 2 Reduced adrenal ferredoxin <=> 3alpha,7alpha,12alpha-Trihydroxy-5beta-cholestanoate + H2O + 2 Oxidized adrenal ferredoxin (R08761, EC 1.14.15.15). Catalysed by cholestanetriol 26-monooxygenase: 106970103.
9) 3alpha,7alpha,12alpha-Trihydroxy-5beta-cholestanoate <=> (25R)-3alpha,7alpha,12alpha-Trihydroxy-5beta-cholestan-26-oyl-CoA. 3alpha,7alpha,12alpha-Trihydroxy-5beta-cholestanoate + ATP + CoA <=> (25R)-3alpha,7alpha,12alpha-Trihydroxy-5beta-cholestan-26-oyl-CoA + AMP + Diphosphate (R08733, EC 6.2.1.7). Catalysed by solute carrier family 27 (fatty acid transporter), member 5: SLC27A5.
10) (25R)-3alpha,7alpha,12alpha-Trihydroxy-5beta-cholestan-26-oyl-CoA <=> (25S)-3alpha,7alpha,12alpha-Trihydroxy-5beta-cholestan-26-oyl-CoA (R08734, EC 5.1.99.4). Catalysed by alpha-methylacyl-CoA racemase: AMACR (106977465).
11) (25S)-3alpha,7alpha,12alpha-Trihydroxy-5beta-cholestan-26-oyl-CoA <=> (24E)-3alpha,7alpha,12alpha-Trihydroxy-5beta-cholest-24-enoyl-CoA. Reaction R08735 (ACOX2), as in step 1 of module M00862.
12) (24E)-3alpha,7alpha,12alpha-Trihydroxy-5beta-cholest-24-enoyl-CoA <=> (24R,25R)-3alpha,7alpha,12alpha,24-Tetrahydroxy-5beta-cholestanoyl-CoA. Reaction R04813 (HSD17B4), as in step 2 of module M00862.
13) (24R,25R)-3alpha,7alpha,12alpha,24-Tetrahydroxy-5beta-cholestanoyl-CoA <=> 3alpha,7alpha,12alpha-Trihydroxy-5beta-24-oxocholestanoyl-CoA. Reaction R04812 (HSD17B4), as in step 3 of module M00862.
14) 3alpha,7alpha,12alpha-Trihydroxy-5beta-24-oxocholestanoyl-CoA <=> Choloyl-CoA. Reaction R03719 (SCP2), as in step 4 of module M00862.
15) Choloyl-CoA <=> Cholic acid. Choloyl-CoA + H2O <=> Cholic acid + CoA (R07296, EC 3.1.2.27). Catalysed by bile acid-CoA:amino acid N-acyltransferase: 106972069, 106972070; acyl-CoA thioesterase 8: ACOT8 (106968968).
16) From the product of step 2: 7alpha-Hydroxycholest-4-en-3-one <=> 7alpha-Hydroxy-5beta-cholestan-3-one. 7alpha-Hydroxy-5beta-cholestan-3-one + NADP+ <=> 7alpha-Hydroxycholest-4-en-3-one + NADPH + H+ (R04817, EC 1.3.1.3). Catalysed by 3-oxo-5-beta-steroid 4-dehydrogenase: AKR1D1.
17) 7alpha-Hydroxy-5beta-cholestan-3-one <=> 3alpha,7alpha-Dihydroxy-5beta-cholestane. Reaction R04818 or R04819. No gene is listed for this step.
18) 3alpha,7alpha-Dihydroxy-5beta-cholestane <=> 3alpha,7alpha,26-Trihydroxy-5beta-cholestane. 3alpha,7alpha-Dihydroxy-5beta-cholestane + Oxygen + 2 H+ + 2 Reduced adrenal ferredoxin <=> 3alpha,7alpha,26-Trihydroxy-5beta-cholestane + H2O + 2 Oxidized adrenal ferredoxin (R04806, EC 1.14.15.15). Catalysed by cholestanetriol 26-monooxygenase: 106970103.
19) 3alpha,7alpha,26-Trihydroxy-5beta-cholestane <=> 3alpha,7alpha-Dihydroxy-5beta-cholestan-26-al (R08758, EC 1.14.15.15). Catalysed by cholestanetriol 26-monooxygenase: 106970103.
20) 3alpha,7alpha-Dihydroxy-5beta-cholestan-26-al <=> 3alpha,7alpha-Dihydroxy-5beta-cholestanate. 3alpha,7alpha-Dihydroxy-5beta-cholestan-26-al + Oxygen + 2 H+ + 2 Reduced adrenal ferredoxin <=> 3alpha,7alpha-Dihydroxy-5beta-cholestanate + H2O + 2 Oxidized adrenal ferredoxin (R08760, EC 1.14.15.15). Catalysed by cholestanetriol 26-monooxygenase: 106970103.
21) 3alpha,7alpha-Dihydroxy-5beta-cholestanate <=> (25R)-3alpha,7alpha-Dihydroxy-5beta-cholestanoyl-CoA. 3alpha,7alpha-Dihydroxy-5beta-cholestanate + ATP + CoA <=> (25R)-3alpha,7alpha-Dihydroxy-5beta-cholestanoyl-CoA + AMP + Diphosphate (R08738, EC 6.2.1.7). Catalysed by solute carrier family 27 (fatty acid transporter), member 5: SLC27A5.
22) (25R)-3alpha,7alpha-Dihydroxy-5beta-cholestanoyl-CoA <=> (25S)-3alpha,7alpha-Dihydroxy-5beta-cholestanoyl-CoA (R08739, EC 5.1.99.4). Catalysed by alpha-methylacyl-CoA racemase: AMACR.
23) (25S)-3alpha,7alpha-Dihydroxy-5beta-cholestanoyl-CoA <=> (24E)-3alpha,7alpha-Dihydroxy-5beta-cholest-24-enoyl-CoA. Reaction R08740 (ACOX2), as in step 5 of module M00862.
24) (24E)-3alpha,7alpha-Dihydroxy-5beta-cholest-24-enoyl-CoA <=> (24R,25R)-3alpha,7alpha,24-Trihydroxy-5beta-cholestanoyl-CoA. Reaction R04809 (HSD17B4), as in step 6 of module M00862.
25) (24R,25R)-3alpha,7alpha,24-Trihydroxy-5beta-cholestanoyl-CoA <=> 3alpha,7alpha-Dihydroxy-5beta-24-oxocholestanoyl-CoA. Reaction R04810 (HSD17B4), as in step 7 of module M00862.
26) 3alpha,7alpha-Dihydroxy-5beta-24-oxocholestanoyl-CoA <=> Chenodeoxycholoyl-CoA. Reaction R04811 (SCP2), as in step 8 of module M00862.
27) Chenodeoxycholoyl-CoA <=> Chenodeoxycholate. Chenodeoxycholate + CoA <=> Chenodeoxycholoyl-CoA + H2O (R03974, EC 3.1.2.27). Catalysed by bile acid-CoA:amino acid N-acyltransferase: 106972069, 106972070; acyl-CoA thioesterase 8: ACOT8.

Photorespiration (module M00532, partly present)
1) D-Ribulose 1,5-bisphosphate <=> 2-Phosphoglycolate + 3-Phospho-D-glycerate. Reaction R03140. No gene is listed for this step.
2) 2-Phosphoglycolate <=> Glycolate. 2-Phosphoglycolate + H2O <=> Glycolate + Orthophosphate (R01334, EC 3.1.3.18). Catalysed by phosphoglycolate phosphatase: PGP (113594950).
3) Glycolate + Oxygen <=> Glyoxylate + Hydrogen peroxide (R00475, EC 1.1.3.15). Catalysed by (S)-2-hydroxy-acid oxidase: HAO1 (106976435), HAO2 (106978495).
4) Hydrogen peroxide => Oxygen. 2 Hydrogen peroxide <=> Oxygen + 2 H2O (R00009, EC 1.11.1.6). Catalysed by catalase: CAT (106976931).
5) From the product of step 3: Glyoxylate + L-Glutamate <=> 2-Oxoglutarate + Glycine. Glycine + 2-Oxoglutarate <=> Glyoxylate + L-Glutamate (R00372, EC 2.6.1.44). Catalysed by alanine-glyoxylate transaminase / (R)-3-amino-2-methylpropionate-pyruvate transaminase: AGXT2 (106980604); alanine-glyoxylate transaminase / serine-glyoxylate transaminase / serine-pyruvate transaminase: AGXT (106984612).
- Alternative to step 5: Glyoxylate <=> Glycine. L-Alanine + Glyoxylate <=> Pyruvate + Glycine (R00369, EC 2.6.1.44). Catalysed by alanine-glyoxylate transaminase / (R)-3-amino-2-methylpropionate-pyruvate transaminase: AGXT2; alanine-glyoxylate transaminase / serine-glyoxylate transaminase / serine-pyruvate transaminase: AGXT.
6) Glycine <=> L-Serine. Reaction R00945 (SHMT2, SHMT1), as in step 1 of module M00141.
7) L-Serine + Glyoxylate <=> Hydroxypyruvate + Glycine (R00588, EC 2.6.1.45). Catalysed by alanine-glyoxylate transaminase / serine-glyoxylate transaminase / serine-pyruvate transaminase: AGXT.
8) Hydroxypyruvate <=> D-Glycerate. D-Glycerate + NAD+ <=> Hydroxypyruvate + NADH + H+ (R01388, EC 1.1.1.81). Catalysed by glyoxylate/hydroxypyruvate reductase: GRHPR (106981283). Alternatively: D-Glycerate + NADP+ <=> Hydroxypyruvate + NADPH + H+ (R01392, EC 1.1.1.79, 1.1.1.81). Catalysed by glyoxylate/hydroxypyruvate reductase: GRHPR.
9) D-Glycerate <=> 3-Phospho-D-glycerate. Reaction R01514. No gene is listed for this step.
10) From the product of step 7: Glycine <=> Ammonia. Reaction R01221 (GLDC, DLD, AMT, GCSH, 106988727), as in step 4 of module M00621.

Tetrahydrofolate biosynthesis, GTP => THF (module M00126, partly present)
1) GTP <=> Formamidopyrimidine nucleoside triphosphate. Reaction R00428 (GCH1), as in step 1 of module M00842.
2) Formamidopyrimidine nucleoside triphosphate <=> 2,5-Diaminopyrimidine nucleoside triphosphate. Reaction R05046 (GCH1), as in step 2 of module M00842.
3) 2,5-Diaminopyrimidine nucleoside triphosphate <=> 2,5-Diamino-6-(5'-triphosphoryl-3',4'-trihydroxy-2'-oxopentyl)-amino-4-oxopyrimidine. Reaction R05048 (GCH1), as in step 3 of module M00842.
4) 2,5-Diamino-6-(5'-triphosphoryl-3',4'-trihydroxy-2'-oxopentyl)-amino-4-oxopyrimidine <=> 7,8-Dihydroneopterin 3'-triphosphate. Reaction R04639 (GCH1), as in step 4 of module M00842.
5) 7,8-Dihydroneopterin 3'-triphosphate <=> Dihydroneopterin phosphate. Reaction R04638. No gene is listed for this step.
6) Dihydroneopterin phosphate <=> 7,8-Dihydroneopterin. Reaction R04621. No gene is listed for this step.
- Alternative to steps 5-6: 7,8-Dihydroneopterin 3'-triphosphate <=> 7,8-Dihydroneopterin. 7,8-Dihydroneopterin 3'-triphosphate + 3 H2O <=> 7,8-Dihydroneopterin + 3 Orthophosphate (R04620, EC 3.1.3.1). Catalysed by alkaline phosphatase: 106975884, ALPL (106988011).
7) 7,8-Dihydroneopterin <=> 6-(Hydroxymethyl)-7,8-dihydropterin. Reaction R03504. No gene is listed for this step.
8) 6-(Hydroxymethyl)-7,8-dihydropterin <=> 6-Hydroxymethyl-7,8-dihydropterin diphosphate. Reaction R03503. No gene is listed for this step.
9) From the product of step 7: 6-(Hydroxymethyl)-7,8-dihydropterin <=> Dihydropteroate. Reaction R03066. No gene is listed for this step.
10) From the product of step 8: 6-Hydroxymethyl-7,8-dihydropterin diphosphate <=> Dihydropteroate. Reaction R03067. No gene is listed for this step.
11) Dihydropteroate <=> Dihydrofolate. ATP + Dihydropteroate + L-Glutamate <=> ADP + Orthophosphate + Dihydrofolate (R02237, EC 6.3.2.17). Catalysed by folylpolyglutamate synthase: FPGS (106966317).
12) Dihydrofolate <=> Tetrahydrofolate. Tetrahydrofolate + NAD+ <=> Dihydrofolate + NADH + H+ (R00936, EC 1.5.1.3). Catalysed by dihydrofolate reductase: DHFR (106972154). Alternatively: Tetrahydrofolate + NADP+ <=> Dihydrofolate + NADPH + H+ (R00939, EC 1.5.1.3). Catalysed by dihydrofolate reductase: DHFR.

De novo pyrimidine biosynthesis, glutamine (+ PRPP) => UMP (module M00051, partly present)
1) L-Glutamine <=> Carbamoyl phosphate. 2 ATP + L-Glutamine + HCO3- + H2O <=> 2 ADP + Orthophosphate + L-Glutamate + Carbamoyl phosphate (R00575, EC 6.3.5.5). Catalysed by carbamoyl-phosphate synthase / aspartate carbamoyltransferase / dihydroorotase: CAD (106967912).
2) Carbamoyl phosphate <=> N-Carbamoyl-L-aspartate. Carbamoyl phosphate + L-Aspartate <=> Orthophosphate + N-Carbamoyl-L-aspartate (R01397, EC 2.1.3.2). Catalysed by carbamoyl-phosphate synthase / aspartate carbamoyltransferase / dihydroorotase: CAD.
3) N-Carbamoyl-L-aspartate <=> (S)-Dihydroorotate. (S)-Dihydroorotate + H2O <=> N-Carbamoyl-L-aspartate (R01993, EC 3.5.2.3). Catalysed by carbamoyl-phosphate synthase / aspartate carbamoyltransferase / dihydroorotase: CAD.
4) (S)-Dihydroorotate <=> Orotate. (S)-Dihydroorotate + Quinone <=> Orotate + Hydroquinone (R01868, EC 1.3.5.2). Catalysed by dihydroorotate dehydrogenase: DHODH (106989021).
5) Orotate + 5-Phospho-alpha-D-ribose 1-diphosphate <=> Orotidine 5'-phosphate. Orotidine 5'-phosphate + Diphosphate <=> Orotate + 5-Phospho-alpha-D-ribose 1-diphosphate (R01870, EC 2.4.2.10). Catalysed by uridine monophosphate synthetase: UMPS (106984097).
6) Orotidine 5'-phosphate <=> UMP. Orotidine 5'-phosphate <=> UMP + CO2 (R00965, EC 4.1.1.23). Catalysed by uridine monophosphate synthetase: UMPS.

Malonate semialdehyde pathway, propanoyl-CoA => acetyl-CoA (module M00013, partly present)
1) Propanoyl-CoA <=> Propenoyl-CoA. Electron-transferring flavoprotein + Propanoyl-CoA <=> Reduced electron-transferring flavoprotein + Propenoyl-CoA (R04432, EC 1.3.8.1). Catalysed by butyryl-CoA dehydrogenase: ACADS. Alternatively: Propanoyl-CoA + Oxygen <=> Propenoyl-CoA + Hydrogen peroxide (R12356, EC 1.3.3.6). Catalysed by acyl-CoA oxidase: ACOX3, ACOX1.
2) Propenoyl-CoA <=> 3-Hydroxypropionyl-CoA. 3-Hydroxypropionyl-CoA <=> Propenoyl-CoA + H2O (R03045, EC 4.2.1.17). Catalysed by enoyl-CoA hydratase: ECHS1; enoyl-CoA hydratase / 3-hydroxyacyl-CoA dehydrogenase / 3,2-trans-enoyl-CoA isomerase: EHHADH; enoyl-CoA hydratase / long-chain 3-hydroxyacyl-CoA dehydrogenase: HADHA.
3) 3-Hydroxypropionyl-CoA <=> 3-Hydroxypropanoate. 3-Hydroxypropanoate + CoA <=> 3-Hydroxypropionyl-CoA + H2O (R03158, EC 3.1.2.4). Catalysed by 3-hydroxyisobutyryl-CoA hydrolase: HIBCH (106979732).
4) 3-Hydroxypropanoate <=> 3-Oxopropanoate. Reaction R01608. No gene is listed for this step.
5) 3-Oxopropanoate <=> Acetyl-CoA. 3-Oxopropanoate + CoA + NAD+ <=> Acetyl-CoA + CO2 + NADH + H+ (R00705, EC 1.2.1.18, 1.2.1.27). Catalysed by malonate-semialdehyde dehydrogenase (acetylating) / methylmalonate-semialdehyde dehydrogenase: ALDH6A1 (106974430). Alternatively: 3-Oxopropanoate + CoA + NADP+ <=> Acetyl-CoA + CO2 + NADPH + H+ (R00706, EC 1.2.1.18). Catalysed by malonate-semialdehyde dehydrogenase (acetylating) / methylmalonate-semialdehyde dehydrogenase: ALDH6A1.

Purine degradation, xanthine => urea (module M00546, partly present)
1) Xanthine <=> Urate. Reaction R02103 (XDH), as in step 7 of module M00958. Alternatively: Reaction R02107 (XDH), as in step 7 of module M00958.
2) Urate <=> 5-Hydroxyisourate. Urate + Oxygen + H2O <=> 5-Hydroxyisourate + Hydrogen peroxide (R02106, EC 1.7.3.3). Catalysed by urate oxidase: 106973351.
3) 5-Hydroxyisourate <=> 5-Hydroxy-2-oxo-4-ureido-2,5-dihydro-1H-imidazole-5-carboxylate. 5-Hydroxyisourate + H2O <=> 5-Hydroxy-2-oxo-4-ureido-2,5-dihydro-1H-imidazole-5-carboxylate (R06601, EC 3.5.2.17). Catalysed by 5-hydroxyisourate hydrolase: 106988974.
4) 5-Hydroxy-2-oxo-4-ureido-2,5-dihydro-1H-imidazole-5-carboxylate <=> (S)-Allantoin. 5-Hydroxy-2-oxo-4-ureido-2,5-dihydro-1H-imidazole-5-carboxylate <=> (S)-Allantoin + CO2 (R06604, EC 4.1.1.97). Catalysed by 2-oxo-4-hydroxy-4-carboxy-5-ureidoimidazoline decarboxylase: URAD (113600874).
5) (S)-Allantoin <=> Allantoate. Reaction R02425. No gene is listed for this step.
6) Allantoate <=> Urea. Allantoate + H2O <=> (S)-Ureidoglycolate + Urea (R02422, EC 3.5.3.4). Catalysed by allantoicase: ALLC (106984250).

Heme biosynthesis, bacteria, glutamyl-tRNA => coproporphyrin III => heme (module M00926, partly present)
1) L-Glutamyl-tRNA(Glu) <=> (S)-4-Amino-5-oxopentanoate. Reaction R04109. No gene is listed for this step.
2) (S)-4-Amino-5-oxopentanoate <=> 5-Aminolevulinate. Reaction R02272. No gene is listed for this step.
3) 5-Aminolevulinate <=> Porphobilinogen. Reaction R00036 (ALAD), as in step 2 of module M00868.
4) Porphobilinogen <=> Hydroxymethylbilane. Reaction R00084 (HMBS), as in step 3 of module M00868.
5) Hydroxymethylbilane <=> Uroporphyrinogen III. Reaction R03165 (UROS), as in step 4 of module M00868.
6) Uroporphyrinogen III <=> Coproporphyrinogen III. Reaction R03197 (UROD), as in step 5 of module M00868.
7) Coproporphyrinogen III <=> Coproporphyrin III. Coproporphyrinogen III + 3 Oxygen <=> Coproporphyrin III + 3 Hydrogen peroxide (R04178, EC 1.3.3.15). Catalysed by protoporphyrinogen/coproporphyrinogen III oxidase: PPOX.
8) Coproporphyrin III <=> Fe-coproporphyrin III. Fe-coproporphyrin III + 2 H+ <=> Coproporphyrin III + Fe2+ (R11329, EC 4.99.1.9). Catalysed by protoporphyrin/coproporphyrin ferrochelatase: FECH.
9) Fe-coproporphyrin III <=> Heme. Reaction R11522. No gene is listed for this step.

NAD biosynthesis, aspartate => quinolinate => NAD (module M00115, partly present)
1) L-Aspartate <=> Iminoaspartate. L-Aspartate + NAD+ <=> Iminoaspartate + NADH + H+ (R07410, EC 1.4.1.21). Catalysed by aspartate dehydrogenase: ASPDH (106983134). Alternatively: L-Aspartate + NADP+ <=> Iminoaspartate + NADPH + H+ (R07407, EC 1.4.1.21). Catalysed by aspartate dehydrogenase: ASPDH.
2) Iminoaspartate <=> Quinolinate. Reaction R04292. No gene is listed for this step.
3) Quinolinate <=> Nicotinate D-ribonucleotide. Reaction R03348 (QPRT), as in step 7 of module M00912.
4) Nicotinate D-ribonucleotide <=> Deamino-NAD+. Reaction R03005 (NMNAT2, NMNAT1, NMNAT3), as in step 8 of module M00912.
5) Deamino-NAD+ <=> NAD+. Reaction R00257 (NADSYN1), as in step 9 of module M00912.

Lipoic acid biosynthesis, plants and bacteria, octanoyl-ACP => dihydrolipoyl-E2/H (module M00881, partly present)
1) Octanoyl-[acp] <=> [Lipoyl-carrier protein E2]-N6-octanoyl-L-lysine. Octanoyl-[acp] + Lipoyl-carrier protein E2 <=> [Lipoyl-carrier protein E2]-N6-octanoyl-L-lysine + Acyl-carrier protein (R12427, EC 2.3.1.181). Catalysed by lipoyltransferase 1: LIPT1.
2) [Lipoyl-carrier protein E2]-N6-octanoyl-L-lysine <=> Enzyme N6-(dihydrolipoyl)lysine. [Lipoyl-carrier protein E2]-N6-octanoyl-L-lysine + [Fe-S] cluster scaffold protein carrying a [4Fe-4S]2+ cluster + 2 S-Adenosyl-L-methionine + 2 Reduced [2Fe-2S] ferredoxin + 8 H+ <=> Enzyme N6-(dihydrolipoyl)lysine + [Fe-S] cluster scaffold protein + 2 Hydrogen sulfide + 4 Fe2+ + 2 L-Methionine + 2 5'-Deoxyadenosine + 2 Oxidized [2Fe-2S] ferredoxin (R12423, EC 2.8.1.8). Catalysed by lipoyl synthase: LIAS.
3) From the substrate of step 1: Octanoyl-[acp] <=> [Glycine cleavage system H]-N6-octanoyl-L-lysine. Reaction R12428 (LIPT2), as in step 1 of module M00883.
4) [Glycine cleavage system H]-N6-octanoyl-L-lysine <=> Dihydrolipoylprotein. Reaction R12424 (LIAS), as in step 2 of module M00883.

C21-Steroid hormone biosynthesis, progesterone => corticosterone/aldosterone (module M00108, partly present)
1) Progesterone <=> 11-Deoxycorticosterone. Progesterone + [Reduced NADPH---hemoprotein reductase] + Oxygen <=> 11-Deoxycorticosterone + [Oxidized NADPH---hemoprotein reductase] + H2O (R02213, EC 1.14.14.16). Catalysed by steroid 21-monooxygenase: 106983476.
2) 11-Deoxycorticosterone <=> Corticosterone. 11-Deoxycorticosterone + 2 Reduced ferredoxin + Oxygen + 2 H+ <=> Corticosterone + 2 Oxidized ferredoxin + H2O (R03851, EC 1.14.15.4). Catalysed by steroid 11beta-monooxygenase: 106989683, 128312793.
3) Corticosterone <=> 18-Hydroxycorticosterone. Reaction R03262. No gene is listed for this step.
4) 18-Hydroxycorticosterone <=> Aldosterone. Reaction R03263. No gene is listed for this step.

Inositol phosphate metabolism, Ins(1,3,4)P3 => phytate (module M00132, partly present)
1) 1D-myo-Inositol 1,3,4-trisphosphate <=> 1D-myo-Inositol 1,3,4,6-tetrakisphosphate. ATP + 1D-myo-Inositol 1,3,4-trisphosphate <=> ADP + 1D-myo-Inositol 1,3,4,6-tetrakisphosphate (R03429, EC 2.7.1.159). Catalysed by inositol-1,3,4-trisphosphate 5/6-kinase / inositol-tetrakisphosphate 1-kinase: ITPK1 (106980827).
2) 1D-myo-Inositol 1,3,4,6-tetrakisphosphate <=> 1D-myo-Inositol 1,3,4,5,6-pentakisphosphate. ATP + 1D-myo-Inositol 1,3,4,6-tetrakisphosphate <=> ADP + 1D-myo-Inositol 1,3,4,5,6-pentakisphosphate (R03478, EC 2.7.1.140). Catalysed by inositol-polyphosphate multikinase: IPMK (106973131).
3) 1D-myo-Inositol 1,3,4,5,6-pentakisphosphate <=> Phytic acid. Reaction R05202. No gene is listed for this step.

Phosphatidylethanolamine (PE) biosynthesis, PA => PS => PE (module M00093, partly present)
1) Phosphatidate <=> CDP-diacylglycerol. CTP + Phosphatidate <=> Diphosphate + CDP-diacylglycerol (R01799, EC 2.7.7.41). Catalysed by phosphatidate cytidylyltransferase: CDS2 (106980158), CDS1 (106981372).
2) CDP-diacylglycerol <=> Phosphatidylserine. Reaction R01800. No gene is listed for this step.
3) Phosphatidylserine <=> Phosphatidylethanolamine. Phosphatidylserine <=> Phosphatidylethanolamine + CO2 (R02055, EC 4.1.1.65). Catalysed by phosphatidylserine decarboxylase: PISD (106983303).

Further reactions
- Obtusifoliol <=> 4alpha-Methyl-5alpha-ergosta-8,14,24(28)-trien-3beta-ol. Obtusifoliol + 3 [Reduced NADPH---hemoprotein reductase] + 3 Oxygen <=> 4alpha-Methyl-5alpha-ergosta-8,14,24(28)-trien-3beta-ol + Formate + 3 [Oxidized NADPH---hemoprotein reductase] + 4 H2O (R05731, EC 1.14.14.154). Catalysed by sterol 14alpha-demethylase: 106969977.
- 4alpha-Methyl-5alpha-ergosta-8,14,24(28)-trien-3beta-ol <=> 4alpha-Methylfecosterol. 4alpha-Methyl-5alpha-ergosta-8,14,24(28)-trien-3beta-ol + NADPH + H+ <=> 4alpha-Methylfecosterol + NADP+ (R07483, EC 1.3.1.70). Catalysed by Delta14-sterol reductase: TM7SF2.
- 4alpha-Methylfecosterol <=> 24-Methylenelophenol (R07484, EC 5.3.3.5). Catalysed by cholestenol Delta-isomerase: EBP.
- Delta7-Avenasterol <=> 5-Dehydroavenasterol. Delta7-Avenasterol + 2 Ferrocytochrome b5 + Oxygen + 2 H+ <=> 5-Dehydroavenasterol + 2 Ferricytochrome b5 + 2 H2O (R07486, EC 1.14.19.20). Catalysed by Delta7-sterol 5-desaturase: SC5D.
- 5-Dehydroavenasterol <=> Isofucosterol (R07487, EC 1.3.1.21). Catalysed by 7-dehydrocholesterol reductase: DHCR7.
- Isofucosterol <=> beta-Sitosterol. Isofucosterol + NADPH + H+ <=> beta-Sitosterol + NADP+ (R07488, EC 1.3.1.-). Catalysed by Delta24-sterol reductase: DHCR24.
- Episterol <=> 5-Dehydroepisterol. Episterol + 2 Ferrocytochrome b5 + Oxygen + 2 H+ <=> 5-Dehydroepisterol + 2 Ferricytochrome b5 + 2 H2O (R07491, EC 1.14.19.20). Catalysed by Delta7-sterol 5-desaturase: SC5D.
- 5-Dehydroepisterol <=> 24-Methylenecholesterol (R07492, EC 1.3.1.21). Catalysed by 7-dehydrocholesterol reductase: DHCR7.
- 24-Methylenecholesterol <=> Campesterol. 24-Methylenecholesterol + NADPH + H+ <=> Campesterol + NADP+ (R07493, EC 1.3.1.-). Catalysed by Delta24-sterol reductase: DHCR24.
- (3S)-Citramalyl-CoA <=> Acetyl-CoA + Pyruvate (R00237, EC 4.1.3.25). Catalysed by (S)-citramalyl-CoA lyase: CLYBL (106978321).
- OPC8-CoA <=> trans-2-Enoyl-OPC8-CoA. OPC8-CoA + FAD <=> trans-2-Enoyl-OPC8-CoA + FADH2 (R07888, EC 1.3.3.6). Catalysed by acyl-CoA oxidase: ACOX3, ACOX1.
- 3-Oxo-OPC8-CoA <=> OPC6-CoA. OPC6-CoA + Acetyl-CoA <=> CoA + 3-Oxo-OPC8-CoA (R07891, EC 2.3.1.16). Catalysed by acetyl-CoA acyltransferase 1: ACAA1.
- OPC6-CoA <=> trans-2-Enoyl-OPC6-CoA. OPC6-CoA + FAD <=> trans-2-Enoyl-OPC6-CoA + FADH2 (R07892, EC 1.3.3.6). Catalysed by acyl-CoA oxidase: ACOX3, ACOX1.
- 3-Oxo-OPC6-CoA <=> OPC4-CoA. OPC4-CoA + Acetyl-CoA <=> CoA + 3-Oxo-OPC6-CoA (R07895, EC 2.3.1.16). Catalysed by acetyl-CoA acyltransferase 1: ACAA1.
- OPC4-CoA <=> trans-2-Enoyl-OPC4-CoA. OPC4-CoA + FAD <=> trans-2-Enoyl-OPC4-CoA + FADH2 (R07896, EC 1.3.3.6). Catalysed by acyl-CoA oxidase: ACOX3, ACOX1.
- 3-Oxo-OPC4-CoA <=> (+)-7-Isojasmonic acid CoA. (+)-7-Isojasmonic acid CoA + Acetyl-CoA <=> CoA + 3-Oxo-OPC4-CoA (R07899, EC 2.3.1.16). Catalysed by acetyl-CoA acyltransferase 1: ACAA1.
